# Microbial metabolism in diverse environments - Eubacterium callanderi
KEGG pathway elm01120
Organism: Eubacterium callanderi (Prokaryotes > Bacteria > Clostridia > Eubacterium)
Projected from a reference pathway through KEGG orthologs, so not all of it need apply to this organism.
Class: Pathway map

[Pentose phosphate pathway, non-oxidative phase, fructose-6P => ribose-5P (module M00007, complete in this genome)]
1. D-Fructose 6-phosphate + D-Glyceraldehyde 3-phosphate <=> D-Erythrose 4-phosphate + D-Xylulose 5-phosphate (R01067, EC 2.2.1.1). Catalysed by transketolase: ELI_3931, ELI_3932, ELI_4107, ELI_4108.
2. D-Erythrose 4-phosphate + D-Fructose 6-phosphate <=> Sedoheptulose 7-phosphate + D-Glyceraldehyde 3-phosphate. Sedoheptulose 7-phosphate + D-Glyceraldehyde 3-phosphate <=> D-Erythrose 4-phosphate + D-Fructose 6-phosphate (R08575, EC 2.2.1.2). Catalysed by transaldolase: ELI_3625.
3. Sedoheptulose 7-phosphate + D-Glyceraldehyde 3-phosphate <=> D-Ribose 5-phosphate + D-Xylulose 5-phosphate (R01641, EC 2.2.1.1). Catalysed by transketolase: ELI_3931, ELI_3932, ELI_4107, ELI_4108.
4. D-Xylulose 5-phosphate <=> D-Ribulose 5-phosphate. D-Ribulose 5-phosphate <=> D-Xylulose 5-phosphate (R01529, EC 5.1.3.1). Catalysed by ribulose-phosphate 3-epimerase: ELI_0012, ELI_4502.
5. D-Ribulose 5-phosphate <=> D-Ribose 5-phosphate. D-Ribose 5-phosphate <=> D-Ribulose 5-phosphate (R01056, EC 5.3.1.6). Catalysed by ribose 5-phosphate isomerase B: ELI_4124, ELI_4297.

[Phosphate acetyltransferase-acetate kinase pathway, acetyl-CoA => acetate (module M00579, complete in this genome)]
1. Acetyl-CoA <=> Acetyl phosphate. Acetyl-CoA + Orthophosphate <=> CoA + Acetyl phosphate (R00230, EC 2.3.1.8). Catalysed by putative phosphotransacetylase: ELI_2955, ELI_4077.
2. Acetyl phosphate <=> Acetate. ATP + Acetate <=> ADP + Acetyl phosphate (R00315, EC 2.7.2.1). Catalysed by acetate kinase: ELI_2893.

[Reductive pentose phosphate cycle (Calvin cycle) (module M00165, partly present)]
1. CO2 + D-Ribulose 1,5-bisphosphate <=> 3-Phospho-D-glycerate. Reaction R00024. No gene is listed for this step.
2. 3-Phospho-D-glycerate <=> 3-Phospho-D-glyceroyl phosphate. ATP + 3-Phospho-D-glycerate <=> ADP + 3-Phospho-D-glyceroyl phosphate (R01512, EC 2.7.2.3). Catalysed by phosphoglycerate kinase: ELI_0662.
3. 3-Phospho-D-glyceroyl phosphate <=> D-Glyceraldehyde 3-phosphate. D-Glyceraldehyde 3-phosphate + Orthophosphate + NAD+ <=> 3-Phospho-D-glyceroyl phosphate + NADH + H+ (R01061, EC 1.2.1.12). Catalysed by glyceraldehyde 3-phosphate dehydrogenase (phosphorylating): ELI_0661.
4. D-Glyceraldehyde 3-phosphate <=> Glycerone phosphate (R01015, EC 5.3.1.1). Catalysed by triosephosphate isomerase (TIM): ELI_0663, ELI_2469, ELI_4499.
5. D-Glyceraldehyde 3-phosphate + Glycerone phosphate <=> D-Fructose 1,6-bisphosphate. D-Fructose 1,6-bisphosphate <=> Glycerone phosphate + D-Glyceraldehyde 3-phosphate (R01068, EC 4.1.2.13). Catalysed by fructose-bisphosphate aldolase, class I: ELI_3469; fructose-bisphosphate aldolase, class II: ELI_0764, ELI_2861, ELI_3370, ELI_3929.
6. D-Fructose 1,6-bisphosphate <=> D-Fructose 6-phosphate. D-Fructose 1,6-bisphosphate + H2O <=> D-Fructose 6-phosphate + Orthophosphate (R00762, EC 3.1.3.11). Catalysed by fructose-1,6-bisphosphatase III: ELI_4346.
7. D-Fructose 6-phosphate + D-Glyceraldehyde 3-phosphate <=> D-Erythrose 4-phosphate + D-Xylulose 5-phosphate. Reaction R01067 (ELI_3931, ELI_3932, ELI_4107, ELI_4108), as in step 1 of module M00007.
8. D-Erythrose 4-phosphate + Glycerone phosphate <=> Sedoheptulose 1,7-bisphosphate. Sedoheptulose 1,7-bisphosphate <=> Glycerone phosphate + D-Erythrose 4-phosphate (R01829, EC 4.1.2.13). Catalysed by fructose-bisphosphate aldolase, class I: ELI_3469; fructose-bisphosphate aldolase, class II: ELI_0764, ELI_2861, ELI_3370, ELI_3929.
9. From the product of step 7: D-Erythrose 4-phosphate + D-Fructose 6-phosphate <=> Sedoheptulose 7-phosphate + D-Glyceraldehyde 3-phosphate. Reaction R08575 (ELI_3625), as in step 2 of module M00007.
10. From the product of step 8: Sedoheptulose 1,7-bisphosphate <=> Sedoheptulose 7-phosphate. Reaction R01845. No gene is listed for this step.
11. Sedoheptulose 7-phosphate + D-Glyceraldehyde 3-phosphate <=> D-Ribose 5-phosphate + D-Xylulose 5-phosphate. Reaction R01641 (ELI_3931, ELI_3932, ELI_4107, ELI_4108), as in step 3 of module M00007.
12. D-Ribose 5-phosphate <=> D-Ribulose 5-phosphate. Reaction R01056 (ELI_4124, ELI_4297), as in step 5 of module M00007.
13. From the product of step 11: D-Xylulose 5-phosphate <=> D-Ribulose 5-phosphate. Reaction R01529 (ELI_0012, ELI_4502), as in step 4 of module M00007.
14. D-Ribulose 5-phosphate <=> D-Ribulose 1,5-bisphosphate. Reaction R01523. No gene is listed for this step.

[Reductive citrate cycle (Arnon-Buchanan cycle) (module M00173, partly present)]
1. Acetyl-CoA <=> Pyruvate. 2 Reduced ferredoxin + Acetyl-CoA + CO2 + 2 H+ <=> 2 Oxidized ferredoxin + Pyruvate + CoA (R01196, EC 1.2.7.1, 1.2.7.11). Catalysed by pyruvate ferredoxin oxidoreductase alpha subunit: ELI_0279, ELI_2788; pyruvate ferredoxin oxidoreductase beta subunit: ELI_0280, ELI_2787; pyruvate ferredoxin oxidoreductase delta subunit: ELI_0278, ELI_2789; pyruvate ferredoxin oxidoreductase gamma subunit: ELI_0277, ELI_2790; 2-oxoglutarate/2-oxoacid ferredoxin oxidoreductase subunit alpha: ELI_0791, ELI_3455; 2-oxoglutarate/2-oxoacid ferredoxin oxidoreductase subunit beta: ELI_0790, ELI_3454; pyruvate-ferredoxin/flavodoxin oxidoreductase: ELI_1527. Alternatively: Pyruvate + CoA + Oxidized flavodoxin <=> Acetyl-CoA + CO2 + Reduced flavodoxin (R10866, EC 1.2.8.1). Catalysed by pyruvate-ferredoxin/flavodoxin oxidoreductase: ELI_1527.
2. Pyruvate <=> Phosphoenolpyruvate. ATP + Pyruvate + Orthophosphate <=> AMP + Phosphoenolpyruvate + Diphosphate (R00206, EC 2.7.9.1). Catalysed by pyruvate, orthophosphate dikinase: ELI_1710.
3. Phosphoenolpyruvate <=> Oxaloacetate. Reaction R00345. No gene is listed for this step.
Alternative to steps 2-3: Pyruvate <=> Oxaloacetate. ATP + Pyruvate + HCO3- <=> ADP + Orthophosphate + Oxaloacetate (R00344, EC 6.4.1.1). Catalysed by pyruvate carboxylase: ELI_0723.
4. Oxaloacetate <=> (S)-Malate. Reaction R00342. No gene is listed for this step.
5. (S)-Malate <=> Fumarate. (S)-Malate <=> Fumarate + H2O (R01082, EC 4.2.1.2). Catalysed by fumarate hydratase subunit alpha: ELI_1697; fumarate hydratase subunit beta: ELI_1698.
6. Fumarate <=> Succinate. Reaction R02164 or R00402. No gene is listed for this step.
7. Succinate <=> Succinyl-CoA. Reaction R00405. No gene is listed for this step.
8. Succinyl-CoA <=> 2-Oxoglutarate. 2 Reduced ferredoxin + Succinyl-CoA + CO2 + 2 H+ <=> 2 Oxidized ferredoxin + 2-Oxoglutarate + CoA (R01197, EC 1.2.7.11, 1.2.7.3). Catalysed by 2-oxoglutarate/2-oxoacid ferredoxin oxidoreductase subunit alpha: ELI_0791, ELI_3455; 2-oxoglutarate/2-oxoacid ferredoxin oxidoreductase subunit beta: ELI_0790, ELI_3454; 2-oxoglutarate ferredoxin oxidoreductase subunit delta: ELI_3456; 2-oxoglutarate ferredoxin oxidoreductase subunit gamma: ELI_3453.
9. 2-Oxoglutarate <=> Isocitrate. Reaction R00267. No gene is listed for this step.
10. Isocitrate <=> cis-Aconitate. Isocitrate <=> cis-Aconitate + H2O (R01900, EC 4.2.1.3). Catalysed by aconitate hydratase: ELI_3864.
11. cis-Aconitate <=> Citrate. Citrate <=> cis-Aconitate + H2O (R01325, EC 4.2.1.3). Catalysed by aconitate hydratase: ELI_3864.
12. Citrate <=> (3S)-Citryl-CoA. Reaction R01322. No gene is listed for this step.
13. (3S)-Citryl-CoA <=> Oxaloacetate + Acetyl-CoA. Reaction R00354. No gene is listed for this step.

[Pentose phosphate pathway (Pentose phosphate cycle) (module M00004, partly present)]
1. beta-D-Glucose 6-phosphate <=> D-Glucono-1,5-lactone 6-phosphate. Reaction R02736 or R10907. No gene is listed for this step.
2. D-Glucono-1,5-lactone 6-phosphate <=> 6-Phospho-D-gluconate. Reaction R02035. No gene is listed for this step.
3. 6-Phospho-D-gluconate <=> D-Ribulose 5-phosphate. Reaction R01528 or R10221. No gene is listed for this step.
4. D-Ribulose 5-phosphate <=> D-Xylulose 5-phosphate. Reaction R01529 (ELI_0012, ELI_4502), as in step 4 of module M00007.
5. From the product of step 3: D-Ribulose 5-phosphate <=> D-Ribose 5-phosphate. Reaction R01056 (ELI_4124, ELI_4297), as in step 5 of module M00007.
6. D-Ribose 5-phosphate + D-Xylulose 5-phosphate <=> Sedoheptulose 7-phosphate + D-Glyceraldehyde 3-phosphate. Reaction R01641 (ELI_3931, ELI_3932, ELI_4107, ELI_4108), as in step 3 of module M00007.
7. Sedoheptulose 7-phosphate + D-Glyceraldehyde 3-phosphate <=> D-Erythrose 4-phosphate + D-Fructose 6-phosphate. Reaction R08575 (ELI_3625), as in step 2 of module M00007.
8. D-Erythrose 4-phosphate + D-Xylulose 5-phosphate <=> D-Fructose 6-phosphate + D-Glyceraldehyde 3-phosphate. Reaction R01067 (ELI_3931, ELI_3932, ELI_4107, ELI_4108), as in step 1 of module M00007.
9. D-Fructose 6-phosphate <=> alpha-D-Glucose 6-phosphate. alpha-D-Glucose 6-phosphate <=> D-Fructose 6-phosphate (R13199, EC 5.3.1.9). Catalysed by glucose-6-phosphate isomerase: ELI_1509.
10. alpha-D-Glucose 6-phosphate <=> beta-D-Glucose 6-phosphate (R02739, EC 5.3.1.9). Catalysed by glucose-6-phosphate isomerase: ELI_1509.

[Reductive acetyl-CoA pathway (Wood-Ljungdahl pathway) (module M00377, partly present)]
1. CO2 <=> CO. CO + H2O + 2 Oxidized ferredoxin <=> CO2 + 2 Reduced ferredoxin + 2 H+ (R07157, EC 1.2.7.4). Catalysed by anaerobic carbon-monoxide dehydrogenase iron sulfur subunit: ELI_1751, ELI_3686, ELI_4198; anaerobic carbon-monoxide dehydrogenase catalytic subunit: ELI_3603.
2. From the substrate of step 1: CO2 <=> Formate. Reaction R00134 or R12754. No gene is listed for this step.
3. Formate + Tetrahydrofolate <=> 10-Formyltetrahydrofolate. Tetrahydrofolate + Formate + ATP <=> ADP + Orthophosphate + 10-Formyltetrahydrofolate (R00943, EC 6.3.4.3). Catalysed by formate--tetrahydrofolate ligase: ELI_0372.
4. 10-Formyltetrahydrofolate <=> 5,10-Methenyltetrahydrofolate. 5,10-Methenyltetrahydrofolate + H2O <=> 10-Formyltetrahydrofolate + H+ (R01655, EC 3.5.4.9). Catalysed by methylenetetrahydrofolate dehydrogenase (NADP+) / methenyltetrahydrofolate cyclohydrolase: ELI_0374.
5. 5,10-Methenyltetrahydrofolate <=> 5,10-Methylenetetrahydrofolate. 5,10-Methylenetetrahydrofolate + NADP+ <=> 5,10-Methenyltetrahydrofolate + NADPH (R01220, EC 1.5.1.5). Catalysed by methylenetetrahydrofolate dehydrogenase (NADP+) / methenyltetrahydrofolate cyclohydrolase: ELI_0374.
6. 5,10-Methylenetetrahydrofolate <=> 5-Methyltetrahydrofolate. 5-Methyltetrahydrofolate + NAD+ <=> 5,10-Methylenetetrahydrofolate + NADH + H+ (R07168, EC 1.5.1.54). Catalysed by methylenetetrahydrofolate reductase (NADH): ELI_0376, ELI_2371.
7. CO + 5-Methyltetrahydrofolate <=> Tetrahydrofolate + Acetyl-CoA. 5-Methyltetrahydrofolate + Co(I) corrinoid protein + H+ <=> Methyl-Co(III) corrinoid protein + Tetrahydrofolate (R02289, EC 2.1.1.258). Catalysed by 5-methyltetrahydrofolate corrinoid/iron sulfur protein methyltransferase: ELI_0487, ELI_0560, ELI_2005, ELI_3604, ELI_3713. Then: Acetyl-CoA + Co(I) corrinoid protein + H+ <=> CO + Methyl-Co(III) corrinoid protein + CoA (R08433, EC 2.3.1.169). Catalysed by acetyl-CoA synthase: ELI_3601. Alternatively: Tetrahydrofolate + Acetyl-CoA <=> 5-Methyltetrahydrofolate + CoA + CO (R10243, EC 2.1.1.258, 2.3.1.169). Catalysed by acetyl-CoA decarbonylase/synthase, CODH/ACS complex subunit delta: ELI_3606; acetyl-CoA decarbonylase/synthase, CODH/ACS complex subunit gamma: ELI_3605; acetyl-CoA synthase: ELI_3601; 5-methyltetrahydrofolate corrinoid/iron sulfur protein methyltransferase: ELI_0487, ELI_0560, ELI_2005, ELI_3604, ELI_3713.

[Further reactions]
Acetyl-CoA <=> Malonyl-CoA. ATP + Acetyl-CoA + HCO3- <=> ADP + Orthophosphate + Malonyl-CoA (R00742, EC 6.4.1.2). Catalysed by acetyl-CoA carboxylase, biotin carboxylase subunit: ELI_1606; acetyl-CoA carboxylase carboxyl transferase subunit alpha: ELI_1608; acetyl-CoA carboxylase carboxyl transferase subunit beta: ELI_1607; acetyl-CoA carboxylase biotin carboxyl carrier protein: ELI_1605.
4-Hydroxybutyryl-CoA <=> Crotonoyl-CoA. 4-Hydroxybutyryl-CoA <=> Crotonoyl-CoA + H2O (R10782, EC 4.2.1.120). Catalysed by 4-hydroxybutyryl-CoA dehydratase / vinylacetyl-CoA-Delta-isomerase: ELI_0281.
Acetoacetyl-CoA <=> Acetyl-CoA. 2 Acetyl-CoA <=> CoA + Acetoacetyl-CoA (R00238, EC 2.3.1.9). Catalysed by acetyl-CoA C-acetyltransferase: ELI_0537.
Oxaloacetate + Acetyl-CoA <=> Citrate. Citrate + CoA <=> Acetyl-CoA + H2O + Oxaloacetate (R00351, EC 2.3.3.1, 2.3.3.5). Catalysed by citrate synthase: ELI_2243.
2-Oxoglutarate <=> L-Glutamate. L-Glutamate + NADP+ + H2O <=> 2-Oxoglutarate + Ammonia + NADPH + H+ (R00248, EC 1.4.1.3). Catalysed by glutamate dehydrogenase (NAD(P)+): ELI_0283.
Glycine <=> L-Serine. 5,10-Methylenetetrahydrofolate + Glycine + H2O <=> Tetrahydrofolate + L-Serine (R00945, EC 2.1.2.1). Catalysed by glycine hydroxymethyltransferase: ELI_0878, ELI_3291.
D-Glycerate <=> 2-Phospho-D-glycerate. D-Glycerate + ATP <=> 2-Phospho-D-glycerate + ADP (R08572, EC 2.7.1.165). Catalysed by glycerate 2-kinase: ELI_2621; glycerate 2-kinase: ELI_2301.
2-Phospho-D-glycerate <=> Phosphoenolpyruvate. 2-Phospho-D-glycerate <=> Phosphoenolpyruvate + H2O (R00658, EC 4.2.1.11). Catalysed by enolase 1/2/3: ELI_4394.
Phenylacetic acid <=> Phenylacetyl-CoA. ATP + Phenylacetic acid + CoA <=> AMP + Diphosphate + Phenylacetyl-CoA (R02539, EC 6.2.1.30). Catalysed by phenylacetate-CoA ligase: ELI_0762, ELI_2376, ELI_4396.
(3S)-3-Hydroxyadipyl-CoA <=> 3-Oxoadipyl-CoA. (3S)-3-Hydroxyadipyl-CoA + NAD+ <=> 3-Oxoadipyl-CoA + NADH + H+ (R06941, EC 1.1.1.157). Catalysed by 3-hydroxybutyryl-CoA dehydrogenase: ELI_0539.
CO2 <=> Formylmethanofuran. Formylmethanofuran + 2 Oxidized ferredoxin + H2O <=> Methanofuran + 2 Reduced ferredoxin + CO2 + 2 H+ (R03015, EC 1.2.7.12). Catalysed by formylmethanofuran dehydrogenase subunit E: ELI_4462.
Acetyl-CoA <=> 5-Methyl-5,6,7,8-tetrahydromethanopterin. Acetyl-CoA + 5,6,7,8-Tetrahydromethanopterin <=> CoA + 5-Methyl-5,6,7,8-tetrahydromethanopterin + CO (R09096). Catalysed by acetyl-CoA decarbonylase/synthase, CODH/ACS complex subunit delta: ELI_3606; acetyl-CoA decarbonylase/synthase, CODH/ACS complex subunit gamma: ELI_3605.
D-Glyceraldehyde <=> D-Glycerate. D-Glyceraldehyde + H2O + Oxidized ferredoxin <=> D-Glycerate + H+ + Reduced ferredoxin (R08571, EC 1.2.7.5). Catalysed by aldehyde:ferredoxin oxidoreductase: ELI_0332, ELI_1752, ELI_3389.
L-Aspartate <=> 4-Phospho-L-aspartate. ATP + L-Aspartate <=> ADP + 4-Phospho-L-aspartate (R00480, EC 2.7.2.4). Catalysed by aspartate kinase: ELI_3153, ELI_3258.
4-Phospho-L-aspartate <=> L-Aspartate 4-semialdehyde. L-Aspartate 4-semialdehyde + Orthophosphate + NADP+ <=> 4-Phospho-L-aspartate + NADPH + H+ (R02291, EC 1.2.1.11). Catalysed by aspartate-semialdehyde dehydrogenase: ELI_3254.
L-Ribulose 5-phosphate <=> D-Xylulose 5-phosphate (R05850, EC 5.1.3.4). Catalysed by L-ribulose-5-phosphate 4-epimerase: ELI_0532, ELI_1366.
Dimethylamine <=> 2-(Methylthio)ethanesulfonate. Dimethylamine + Coenzyme M <=> 2-(Methylthio)ethanesulfonate + Methylamine (R09999, EC 2.1.1.247, 2.1.1.249). Catalysed by dimethylamine corrinoid protein: ELI_0097, ELI_1065.
Trimethylamine <=> 2-(Methylthio)ethanesulfonate. Trimethylamine + Coenzyme M <=> 2-(Methylthio)ethanesulfonate + Dimethylamine (R09124, EC 2.1.1.250). Catalysed by trimethylamine---corrinoid protein Co-methyltransferase: ELI_0064, ELI_0070, ELI_0073, ELI_0098, ELI_0114, ELI_0483, ELI_0486, ELI_0558, ELI_0894, ELI_0924, ELI_1062, ELI_2711, ELI_2712, ELI_2714, ELI_2715, ELI_2797, ELI_2812, ELI_2827, ELI_2830, ELI_3670, ELI_3674, ELI_3687, ELI_3693, ELI_3694, ELI_3711, ELI_4091, ELI_4230, ELI_4382, ELI_4544; trimethylamine corrinoid protein: ELI_0919.
D-Fructose 6-phosphate <=> D-Fructose 1,6-bisphosphate. ATP + D-Fructose 6-phosphate <=> ADP + D-Fructose 1,6-bisphosphate (R00756, EC 2.7.1.11). Catalysed by 6-phosphofructokinase 1: ELI_3072.
Sulfite <=> Hydrogen sulfide. Hydrogen sulfide + 3 NADP+ + 3 H2O <=> Sulfite + 3 NADPH + 3 H+ (R00858, EC 1.8.1.2). Catalysed by anaerobic sulfite reductase subunit C: ELI_1771, ELI_2229; anaerobic sulfite reductase subunit A: ELI_1769, ELI_2231; anaerobic sulfite reductase subunit B: ELI_1770, ELI_2230.
Methanol <=> 2-(Methylthio)ethanesulfonate. Methanol + Coenzyme M <=> 2-(Methylthio)ethanesulfonate + H2O (R09098, EC 2.1.1.90). Catalysed by methanol---5-hydroxybenzimidazolylcobamide Co-methyltransferase: ELI_2003.
CO <=> Acetyl-CoA. Acetyl-CoA + Tetrahydrosarcinapterin <=> CoA + 5-Methyl-H4SPT + CO (R10219). Catalysed by acetyl-CoA decarbonylase/synthase, CODH/ACS complex subunit delta: ELI_3606; acetyl-CoA decarbonylase/synthase, CODH/ACS complex subunit gamma: ELI_3605.
(Z)-But-2-ene-1,2,3-tricarboxylate <=> (2S,3R)-3-Hydroxybutane-1,2,3-tricarboxylate. (2S,3R)-3-Hydroxybutane-1,2,3-tricarboxylate <=> (Z)-But-2-ene-1,2,3-tricarboxylate + H2O (R04425, EC 4.2.1.99). Catalysed by aconitate hydratase A / 2-methylisocitrate dehydratase: ELI_3864.
Acetylene <=> Ethylene. Acetylene + Reduced ferredoxin + 2 H+ + ATP + H2O <=> Ethylene + Oxidized ferredoxin + ADP + Orthophosphate (R05496, EC 1.18.6.1). Catalysed by nitrogenase iron protein NifH: ELI_1717.
Ethylene glycol <=> Glycolaldehyde. Ethylene glycol + NAD+ <=> Glycolaldehyde + NADH + H+ (R01781, EC 1.1.1.77). Catalysed by lactaldehyde reductase: ELI_1743.
Pyruvate <=> Phosphoenolpyruvate. ATP + Pyruvate <=> ADP + Phosphoenolpyruvate (R00200, EC 2.7.1.40). Catalysed by pyruvate kinase: ELI_3071.
Phosphonoacetaldehyde <=> Acetaldehyde. Phosphonoacetaldehyde + H2O <=> Acetaldehyde + Orthophosphate (R00747, EC 3.11.1.1). Catalysed by phosphonoacetaldehyde hydrolase: ELI_2329.
Pyruvate <=> Acetyl-CoA. Pyruvate + CoA + NAD+ <=> Acetyl-CoA + CO2 + NADH + H+ (R00209, EC 1.2.1.104). Catalysed by dihydrolipoyl dehydrogenase: ELI_0377, ELI_1125; pyruvate dehydrogenase E2 component (dihydrolipoyllysine-residue acetyltransferase): ELI_1124.
Pyruvate + Succinate semialdehyde <=> 2,4-Dihydroxyhept-2-enedioate. Succinate semialdehyde + Pyruvate <=> 2,4-Dihydroxyhept-2-enedioate (R01647, EC 4.1.2.52). Catalysed by 4-hydroxy-2-oxoheptanedioate aldolase: ELI_2935.
(S)-3-Hydroxybutanoyl-CoA <=> Acetoacetyl-CoA. (S)-3-Hydroxybutanoyl-CoA + NADP+ <=> Acetoacetyl-CoA + NADPH + H+ (R01976, EC 1.1.1.157). Catalysed by 3-hydroxybutyryl-CoA dehydrogenase: ELI_0539.
L-Glutamate <=> 2-Oxoglutarate. L-Glutamate + NAD+ + H2O <=> 2-Oxoglutarate + Ammonia + NADH + H+ (R00243, EC 1.4.1.2, 1.4.1.3). Catalysed by glutamate dehydrogenase: ELI_1049; glutamate dehydrogenase (NAD(P)+): ELI_0283.
2-Oxoglutarate <=> Succinyl-CoA. 2-Oxoglutarate + CoA + NAD+ <=> Succinyl-CoA + CO2 + NADH + H+ (R08549, EC 1.2.1.105). Catalysed by dihydrolipoyl dehydrogenase: ELI_0377, ELI_1125.
L-Glutamate <=> 4-Aminobutanoate. L-Glutamate <=> 4-Aminobutanoate + CO2 (R00261, EC 4.1.1.15). Catalysed by glutamate decarboxylase: ELI_0972.
L-Glutamyl-tRNA(Glu) <=> (S)-4-Amino-5-oxopentanoate. L-Glutamyl-tRNA(Glu) + NADPH + H+ <=> (S)-4-Amino-5-oxopentanoate + tRNA(Glu) + NADP+ (R04109, EC 1.2.1.70). Catalysed by glutamyl-tRNA reductase: ELI_0769.
(S)-4-Amino-5-oxopentanoate <=> 5-Aminolevulinate. 5-Aminolevulinate <=> (S)-4-Amino-5-oxopentanoate (R02272, EC 5.4.3.8). Catalysed by glutamate-1-semialdehyde 2,1-aminomutase: ELI_0773.
5-Aminolevulinate <=> Porphobilinogen. 2 5-Aminolevulinate <=> Porphobilinogen + 2 H2O (R00036, EC 4.2.1.24). Catalysed by porphobilinogen synthase: ELI_0772.
Hydroxymethylbilane <=> Uroporphyrinogen III. Hydroxymethylbilane <=> Uroporphyrinogen III + H2O (R03165, EC 4.2.1.75). Catalysed by uroporphyrinogen III methyltransferase / synthase: ELI_0771.
Uroporphyrinogen III <=> Precorrin 2. 2 S-Adenosyl-L-methionine + Uroporphyrinogen III <=> 2 S-Adenosyl-L-homocysteine + Precorrin 2 (R03194, EC 2.1.1.107). Catalysed by uroporphyrinogen III methyltransferase / synthase: ELI_0771.
Isocitrate <=> 2-Oxoglutarate. Isocitrate + NAD+ <=> 2-Oxoglutarate + CO2 + NADH + H+ (R00709, EC 1.1.1.41). Catalysed by isocitrate dehydrogenase (NAD+): ELI_1525.
3-Phospho-D-glycerate <=> 3-Phosphonooxypyruvate. 3-Phospho-D-glycerate + NAD+ <=> 3-Phosphonooxypyruvate + NADH + H+ (R01513, EC 1.1.1.95). Catalysed by D-3-phosphoglycerate dehydrogenase / 2-oxoglutarate reductase: ELI_0434, ELI_0529, ELI_0730.
D-Glyceraldehyde 3-phosphate <=> 3-Phospho-D-glycerate. D-Glyceraldehyde 3-phosphate + NADP+ + H2O <=> 3-Phospho-D-glycerate + NADPH + H+ (R01058, EC 1.2.1.9). Catalysed by glyceraldehyde-3-phosphate dehydrogenase (NADP+): ELI_1528.
D-Ribose 5-phosphate <=> 5-Phospho-alpha-D-ribose 1-diphosphate. ATP + D-Ribose 5-phosphate <=> AMP + 5-Phospho-alpha-D-ribose 1-diphosphate (R01049, EC 2.7.6.1). Catalysed by ribose-phosphate pyrophosphokinase: ELI_3798.
L-Serine <=> O-Acetyl-L-serine. L-Serine + Acetyl-CoA <=> O-Acetyl-L-serine + CoA (R00586, EC 2.3.1.30). Catalysed by serine O-acetyltransferase: ELI_2577.
Hydrogen sulfide + O-Acetyl-L-serine <=> Acetate + L-Cysteine. O-Acetyl-L-serine + Hydrogen sulfide <=> L-Cysteine + Acetate (R00897, EC 2.5.1.47). Catalysed by cysteine synthase: ELI_0125, ELI_3635.
L-Serine <=> 5,10-Methylenetetrahydromethanopterin. L-Serine + 5,6,7,8-Tetrahydromethanopterin <=> 5,10-Methylenetetrahydromethanopterin + Glycine + H2O (R09099, EC 2.1.2.1). Catalysed by glycine hydroxymethyltransferase: ELI_0878, ELI_3291.
2-Phospho-D-glycerate <=> 3-Phospho-D-glycerate (R01518, EC 5.4.2.11, 5.4.2.12). Catalysed by 2,3-bisphosphoglycerate-dependent phosphoglycerate mutase: ELI_2805; 2,3-bisphosphoglycerate-independent phosphoglycerate mutase: ELI_0664.
alpha-D-Glucose 6-phosphate <=> beta-D-Fructose 6-phosphate (R02740, EC 5.3.1.9). Catalysed by glucose-6-phosphate isomerase: ELI_1509.
Formate <=> CO2. Formate + NAD+ <=> H+ + CO2 + NADH (R00519, EC 1.17.1.9). Catalysed by formate dehydrogenase major subunit: ELI_3306.
Formylmethanofuran <=> Formate. Formylmethanofuran + H2O <=> Formate + Methanofuran (R08060, EC 1.2.7.12). Catalysed by formylmethanofuran dehydrogenase subunit E: ELI_4462.
2,3-Dimethylmaleate <=> (2R,3S)-2,3-Dimethylmalate. 2,3-Dimethylmaleate + H2O <=> (2R,3S)-2,3-Dimethylmalate (R03069, EC 4.2.1.85). Catalysed by dimethylmaleate hydratase large subunit: ELI_2737; dimethylmaleate hydratase small subunit: ELI_2736.
L-Aspartate 4-semialdehyde <=> (2S,4S)-4-Hydroxy-2,3,4,5-tetrahydrodipicolinate. L-Aspartate 4-semialdehyde + Pyruvate <=> (2S,4S)-4-Hydroxy-2,3,4,5-tetrahydrodipicolinate + H2O (R10147, EC 4.3.3.7). Catalysed by 4-hydroxy-tetrahydrodipicolinate synthase: ELI_0580, ELI_1831, ELI_1956, ELI_3255.
Ammonia <=> L-Glutamine. ATP + L-Glutamate + Ammonia <=> ADP + Orthophosphate + L-Glutamine (R00253, EC 6.3.1.2). Catalysed by glutamine synthetase: ELI_4195, ELI_4202.
3'-Phosphoadenylyl sulfate <=> Adenylyl sulfate. 3'-Phosphoadenylyl sulfate + H2O <=> Adenylyl sulfate + Orthophosphate (R00508, EC 3.1.3.7). Catalysed by bifunctional oligoribonuclease and PAP phosphatase NrnA: ELI_2475.
O-Succinyl-L-homoserine + Hydrogen sulfide <=> L-Homocysteine + Succinate (R01288, EC 2.5.1.48). Catalysed by cystathionine gamma-synthase: ELI_3636.
Hydrogen sulfide <=> Sulfite. Sulfite + 3 NADH + 3 H+ <=> Hydrogen sulfide + 3 NAD+ + 3 H2O (R10146). Catalysed by anaerobic sulfite reductase subunit C: ELI_1771, ELI_2229; anaerobic sulfite reductase subunit A: ELI_1769, ELI_2231; anaerobic sulfite reductase subunit B: ELI_1770, ELI_2230.
Nitrogen <=> Ammonia. 16 ATP + Nitrogen + 8 Reduced ferredoxin + 8 H+ + 16 H2O <=> 16 Orthophosphate + 16 ADP + 8 Oxidized ferredoxin + 2 Ammonia + Hydrogen (R05185, EC 1.18.6.1). Catalysed by nitrogenase iron protein NifH: ELI_1717.
Thiosulfate <=> Sulfite. Thiosulfate + Cyanide ion <=> Sulfite + Thiocyanate (R01931, EC 2.8.1.1). Catalysed by thiosulfate sulfurtransferase: ELI_3760.
Carbamoyl phosphate <=> Ammonia + CO2. ATP + Ammonia + HCO3- <=> ADP + Carbamoyl phosphate + H2O (R00150, EC 2.7.2.2). Catalysed by carbamate kinase: ELI_2441.
D-Glucose 1-phosphate <=> UDP-glucose. UTP + D-Glucose 1-phosphate <=> Diphosphate + UDP-glucose (R00289, EC 2.7.7.9). Catalysed by UTP--glucose-1-phosphate uridylyltransferase: ELI_4122.
UDP-glucose <=> UDP-glucuronate. UDP-glucose + H2O + 2 NAD+ <=> UDP-glucuronate + 2 NADH + 2 H+ (R00286, EC 1.1.1.22). Catalysed by UDPglucose 6-dehydrogenase: ELI_1796, ELI_4123.
(R)-Lactate <=> Pyruvate. (R)-Lactate + NAD+ <=> Pyruvate + NADH + H+ (R00704, EC 1.1.1.28). Catalysed by D-lactate dehydrogenase: ELI_3346.
D-Fructose 1-phosphate <=> Glycerone phosphate. D-Fructose 1-phosphate <=> Glycerone phosphate + D-Glyceraldehyde (R02568, EC 4.1.2.13). Catalysed by fructose-bisphosphate aldolase, class I: ELI_3469; fructose-bisphosphate aldolase, class II: ELI_0764, ELI_2861, ELI_3370, ELI_3929.
beta-D-Glucose <=> D-Glucono-1,5-lactone. beta-D-Glucose + NAD+ <=> D-Glucono-1,5-lactone + NADH + H+ (R01520, EC 1.1.1.47). Catalysed by glucose 1-dehydrogenase: ELI_2939.
D-Glucono-1,5-lactone <=> D-Gluconic acid. D-Glucono-1,5-lactone + H2O <=> D-Gluconic acid (R01519, EC 3.1.1.17). Catalysed by gluconolactonase: ELI_2936.
beta-D-Glucose <=> D-Glucono-1,5-lactone. beta-D-Glucose + NADP+ <=> D-Glucono-1,5-lactone + NADPH + H+ (R01521, EC 1.1.1.47). Catalysed by glucose 1-dehydrogenase: ELI_2939.
beta-D-Glucose <=> beta-D-Glucose 6-phosphate. ATP + beta-D-Glucose <=> ADP + beta-D-Glucose 6-phosphate (R01600, EC 2.7.1.2). Catalysed by glucokinase: ELI_4323.
alpha-D-Glucose <=> alpha-D-Glucose 6-phosphate. ATP + alpha-D-Glucose <=> ADP + alpha-D-Glucose 6-phosphate (R01786, EC 2.7.1.2). Catalysed by glucokinase: ELI_4323.
D-Glucose 1-phosphate <=> alpha-D-Glucose 6-phosphate (R00959, EC 5.4.2.2). Catalysed by phosphoglucomutase: ELI_4121.
Butanoyl-CoA <=> Crotonoyl-CoA. Butanoyl-CoA + FAD <=> FADH2 + Crotonoyl-CoA (R01175, EC 1.3.8.1). Catalysed by butyryl-CoA dehydrogenase: ELI_0540, ELI_3771.
Benzoyl phosphate <=> Benzoate. Benzoyl phosphate + H2O <=> Benzoate + Orthophosphate (R01421, EC 3.6.1.7). Catalysed by acylphosphatase: ELI_4584.
Pyridoxamine <=> Pyridoxal. Pyridoxamine + H2O + Oxygen <=> Pyridoxal + Ammonia + Hydrogen peroxide (R01710, EC 1.4.3.5). Catalysed by pyridoxamine 5'-phosphate oxidase: ELI_2115.
Pyridoxine <=> Pyridoxal. Pyridoxine + Oxygen <=> Pyridoxal + Hydrogen peroxide (R01711, EC 1.4.3.5). Catalysed by pyridoxamine 5'-phosphate oxidase: ELI_2115.
L-Homoserine <=> O-Phospho-L-homoserine. ATP + L-Homoserine <=> ADP + O-Phospho-L-homoserine (R01771, EC 2.7.1.39). Catalysed by homoserine kinase: ELI_3156.
O-Phospho-L-homoserine <=> L-Threonine. O-Phospho-L-homoserine + H2O <=> L-Threonine + Orthophosphate (R01466, EC 4.2.3.1). Catalysed by threonine synthase: ELI_3155.
L-Threonine <=> Glycine. L-Threonine <=> Glycine + Acetaldehyde (R00751, EC 4.1.2.48). Catalysed by threonine aldolase: ELI_2167.
L-Homoserine <=> L-Aspartate 4-semialdehyde. L-Homoserine + NAD+ <=> L-Aspartate 4-semialdehyde + NADH + H+ (R01773, EC 1.1.1.3). Catalysed by homoserine dehydrogenase: ELI_3154.
L-Homoserine <=> L-Aspartate 4-semialdehyde. L-Homoserine + NADP+ <=> L-Aspartate 4-semialdehyde + NADPH + H+ (R01775, EC 1.1.1.3). Catalysed by homoserine dehydrogenase: ELI_3154.
L-Homoserine <=> O-Succinyl-L-homoserine. Succinyl-CoA + L-Homoserine <=> CoA + O-Succinyl-L-homoserine (R01777, EC 2.3.1.46). Catalysed by homoserine O-succinyltransferase/O-acetyltransferase: ELI_0124.
epsilon-Caprolactone <=> 6-Hydroxyhexanoic acid. epsilon-Caprolactone + H2O <=> 6-Hydroxyhexanoic acid (R03751, EC 3.1.1.17). Catalysed by gluconolactonase: ELI_2936.
N-Succinyl-LL-2,6-diaminoheptanedioate <=> LL-2,6-Diaminoheptanedioate. N-Succinyl-LL-2,6-diaminoheptanedioate + H2O <=> Succinate + LL-2,6-Diaminoheptanedioate (R02734, EC 3.5.1.18). Catalysed by succinyl-diaminopimelate desuccinylase: ELI_0307, ELI_1759.
LL-2,6-Diaminoheptanedioate <=> meso-2,6-Diaminoheptanedioate (R02735, EC 5.1.1.7). Catalysed by diaminopimelate epimerase: ELI_3334.
meso-2,6-Diaminoheptanedioate <=> L-Lysine. meso-2,6-Diaminoheptanedioate <=> L-Lysine + CO2 (R00451, EC 4.1.1.20). Catalysed by diaminopimelate decarboxylase: ELI_1799, ELI_2517.
L-Fucose <=> L-Fuculose (R03163, EC 5.3.1.25, 5.3.1.3). Catalysed by L-fucose/D-arabinose isomerase: ELI_2938.
L-Fuculose 1-phosphate <=> (S)-Lactaldehyde + Glycerone phosphate. L-Fuculose 1-phosphate <=> Glycerone phosphate + (S)-Lactaldehyde (R02262, EC 4.1.2.17). Catalysed by L-fuculose-phosphate aldolase: ELI_0530, ELI_0531.
D-Fructose <=> D-Fructose 1-phosphate. Protein N(pi)-phospho-L-histidine + D-Fructose <=> Protein histidine + D-Fructose 1-phosphate (R03232, EC 2.7.1.202). Catalysed by fructose PTS system EIIBC or EIIC component: ELI_1089.
2-Carboxy-2,5-dihydro-5-oxofuran-2-acetate <=> 2-Oxo-2,3-dihydrofuran-5-acetate. 2-Carboxy-2,5-dihydro-5-oxofuran-2-acetate <=> 2-Oxo-2,3-dihydrofuran-5-acetate + CO2 (R03470, EC 4.1.1.44). Catalysed by 4-carboxymuconolactone decarboxylase: ELI_1135, ELI_4485.
D-Allose 6-phosphate <=> D-Allulose 6-phosphate (R09030, EC 5.3.1.6). Catalysed by ribose 5-phosphate isomerase B: ELI_4124, ELI_4297.
2-Aminoethylphosphonate <=> Phosphonoacetaldehyde. 2-Aminoethylphosphonate + Pyruvate <=> Phosphonoacetaldehyde + L-Alanine (R04152, EC 2.6.1.37). Catalysed by 2-aminoethylphosphonate-pyruvate transaminase: ELI_2328.
O-Phospho-L-serine <=> 3-Phosphonooxypyruvate. O-Phospho-L-serine + 2-Oxoglutarate <=> 3-Phosphonooxypyruvate + L-Glutamate (R04173, EC 2.6.1.52). Catalysed by phosphoserine aminotransferase: ELI_0729.
2,3,4,5-Tetrahydrodipicolinate <=> (2S,4S)-4-Hydroxy-2,3,4,5-tetrahydrodipicolinate. 2,3,4,5-Tetrahydrodipicolinate + NAD+ + H2O <=> (2S,4S)-4-Hydroxy-2,3,4,5-tetrahydrodipicolinate + NADH + H+ (R04198, EC 1.17.1.8). Catalysed by 4-hydroxy-tetrahydrodipicolinate reductase: ELI_3256.
2,3,4,5-Tetrahydrodipicolinate <=> (2S,4S)-4-Hydroxy-2,3,4,5-tetrahydrodipicolinate. 2,3,4,5-Tetrahydrodipicolinate + NADP+ + H2O <=> (2S,4S)-4-Hydroxy-2,3,4,5-tetrahydrodipicolinate + NADPH + H+ (R04199, EC 1.17.1.8). Catalysed by 4-hydroxy-tetrahydrodipicolinate reductase: ELI_3256.
2,3,4,5-Tetrahydrodipicolinate <=> N-Succinyl-2-L-amino-6-oxoheptanedioate. Succinyl-CoA + 2,3,4,5-Tetrahydrodipicolinate + H2O <=> CoA + N-Succinyl-2-L-amino-6-oxoheptanedioate (R04365, EC 2.3.1.117). Catalysed by 2,3,4,5-tetrahydropyridine-2,6-dicarboxylate N-succinyltransferase: ELI_3257.
N-Succinyl-LL-2,6-diaminoheptanedioate <=> N-Succinyl-2-L-amino-6-oxoheptanedioate. N-Succinyl-LL-2,6-diaminoheptanedioate + 2-Oxoglutarate <=> N-Succinyl-2-L-amino-6-oxoheptanedioate + L-Glutamate (R04475, EC 2.6.1.17). Catalysed by acetylornithine/N-succinyldiaminopimelate aminotransferase: ELI_2182.
Chloroacetic acid <=> Glycolate. Chloroacetic acid + H2O <=> Glycolate + Hydrochloric acid (R05287, EC 3.8.1.2). Catalysed by 2-haloacid dehalogenase: ELI_2163.
Lactoyl-CoA <=> (S)-Lactate. Lactoyl-CoA + Acetate <=> (S)-Lactate + Acetyl-CoA (R05508, EC 2.8.3.1). Catalysed by propionate CoA-transferase: ELI_3772.
2,4-Diamino-6-nitrotoluene <=> 2,4-Diamino-6-hydroxylaminotoluene (R08034, EC 1.2.7.1, 1.2.7.4). Catalysed by pyruvate ferredoxin oxidoreductase alpha subunit: ELI_0279, ELI_2788; pyruvate ferredoxin oxidoreductase beta subunit: ELI_0280, ELI_2787; pyruvate ferredoxin oxidoreductase delta subunit: ELI_0278, ELI_2789; pyruvate ferredoxin oxidoreductase gamma subunit: ELI_0277, ELI_2790; anaerobic carbon-monoxide dehydrogenase iron sulfur subunit: ELI_1751, ELI_3686, ELI_4198; anaerobic carbon-monoxide dehydrogenase catalytic subunit: ELI_3603.

[Other genes on the map]
ELI_1332: hypothetical protein [K01796; EC 5.1.99.4]

[Modules complete in this genome]
Pentose phosphate pathway, non-oxidative phase, fructose-6P => ribose-5P (M00007)
Phosphate acetyltransferase-acetate kinase pathway, acetyl-CoA => acetate (M00579)
